ABC transporters - Alteromonas stellipolaris LMG 21861
KEGG pathway asq02010
Organism: Alteromonas stellipolaris LMG 21861 (Prokaryotes > Bacteria > other Gammaproteobacteria > Alteromonas)
The steps and any description are KEGG's general ones. This genome's genes are matched to them by orthology.
Class: Environmental Information Processing > Membrane transport

## Interactions and regulation (reference wiring, genes placed by orthology)
* Orthophosphate is linked to the complex of pstB + AVL57_05300 [pstA] + AVL57_05295 [pstC] + AVL57_04775 [pstS] (relation type not given).
* Nitrate/Nitrite/Cyanate is linked to the complex of AVL57_04570 [nrtC] + AVL57_04565 [nrtB] + AVL57_04560 [nrtA] (relation type not given).
* Capsular polysaccharide is linked to the complex of AVL57_05840 [kpsM] + AVL57_05835 [kpsT] + AVL57_05830 [kpsE] (relation type not given).
* Sodium cation is linked to the complex of AVL57_05740 [natA] + AVL57_05745 [natB] (relation type not given).
* Fe3+ is linked to the complex of AVL57_02075 [afuC] + AVL57_02070 [afuB] + AVL57_02065 [afuA] (relation type not given).
* Molybdate is linked to the complex of AVL57_07430 [modF] + AVL57_12320 [modC] + AVL57_12325 [modB] + AVL57_12330 [modA] (relation type not given).
* Lipoprotein is linked to the complex of AVL57_08145 [lolD] + AVL57_08140 [lolC_E_F]/AVL57_08390 [lolC_E_F] (relation type not given).
* Heme is linked to the complex of AVL57_05770 [ccmB] + AVL57_05775 [ccmC] (relation type not given).
* Maltose/Maltodextrin is linked to AVL57_17400 [malK] (relation type not given).
* Galactose oligosaccharide/Cyclomaltodextrin/Maltodextrin is linked to AVL57_17400 [malK] (relation type not given).
* L-Valine/L-Leucine/L-Isoleucine is linked to AVL57_05220 [livK] (relation type not given).
* Mannitol/D-Sorbitol is linked to the complex of AVL57_17400 [malK] + AVL57_17405 [smoG] + AVL57_17410 [smoF] + AVL57_17415 [smoE] (relation type not given).
* alpha,alpha-Trehalose/Maltose is linked to AVL57_17400 [malK] (relation type not given).
* Phospholipid is linked to the complex of AVL57_05115 [mlaF] + AVL57_05120 [mlaE] + AVL57_05130 [mlaC] + AVL57_05125 [mlaD] + AVL57_05135 [mlaB] (relation type not given).
* Vitamin B12 is linked to the complex of AVL57_09480 [btuD] + AVL57_09485 [btuC] (relation type not given).

## Genes
* AVL57_04560: nitrate ABC transporter substrate-binding protein [K15576]
* AVL57_04565: nitrate ABC transporter permease [K15577]
* AVL57_04570: bacitracin ABC transporter ATP-binding protein [K15578; EC 7.3.2.4]
* AVL57_12330: hypothetical protein [K02020]
* AVL57_12325: molybdenum ABC transporter permease [K02018]
* AVL57_12320: hypothetical protein [K02017; EC 7.3.2.5]
* AVL57_07430: ABC transporter ATP-binding protein [K05776]
* AVL57_02065: ABC transporter substrate-binding protein [K02012]
* AVL57_02070: ABC transporter permease [K02011]
* AVL57_02075: ABC transporter ATP-binding protein [K02010; EC 7.2.2.7]
* AVL57_17400: sugar ABC transporter ATP-binding protein [K10111; EC 7.5.2.-]
* AVL57_17415: sugar ABC transporter substrate-binding protein [K10227]
* AVL57_17410: sugar ABC transporter permease [K10228]
* AVL57_17405: sugar ABC transporter permease [K10229]
* AVL57_05130: toluene tolerance protein [K07323]
* AVL57_05125: outer membrane lipid asymmetry maintenance protein MlaD [K02067]
* AVL57_05120: ABC transporter permease [K02066]
* AVL57_05135: sulfate transporter [K07122]
* AVL57_05115: ABC transporter ATP-binding protein [K02065]
* AVL57_04775: phosphate ABC transporter [K02040]
* AVL57_05295: phosphate ABC transporter permease [K02037]
* AVL57_05300: phosphate ABC transporter permease [K02038]
* pstB (AVL57_05305): phosphate ABC transporter ATP-binding protein [K02036; EC 7.3.2.1]
* AVL57_05220: ABC transporter substrate-binding protein [K01999]
* AVL57_10720: peptide ABC transporter substrate-binding protein [K19226]
* AVL57_10725: peptide ABC transporter permease [K19227]
* AVL57_10730: peptide ABC transporter permease [K19228]
* AVL57_10735: peptide ABC transporter ATP-binding protein [K19229]
* AVL57_10740: peptide ABC transporter ATP-binding protein [K19230]
* AVL57_09485: heme ABC transporter permease [K06073]
* AVL57_09480: cobalamin ABC transporter ATP-binding protein [K06074; EC 7.6.2.8]
* AVL57_05830: capsule biosynthesis protein [K10107]
* AVL57_05840: ABC transporter [K09688]
* AVL57_05835: polysaccharide/polyol phosphate ABC transporter ATP-binding protein [K09689; EC 7.6.2.12]
* AVL57_05745: sodium ABC transporter permease [K09696]
* AVL57_05740: ABC transporter [K09697; EC 7.2.2.4]
* AVL57_08140: cell division protein FtsX [K09808]
* AVL57_08390: ABC transporter substrate-binding protein [K09808]
* AVL57_08145: ABC transporter [K09810; EC 7.6.2.-]
* AVL57_05780: transcriptional regulator [K02196]
* AVL57_05775: heme ABC transporter permease [K02195]
* AVL57_05770: heme ABC transporter permease [K02194]
* AVL57_05765: cytochrome
